Folate Metabolism in Escherichia coli (genome 562.58460)
Subsystem of BiGGr 562_58460, a genome-scale metabolic model of Escherichia coli (genome 562.58460). It holds 7 reactions and 8 genes.
The model file names no subsystems; reactions are grouped by the subsystem or pathway that their identifiers have in BiGG, VMH, KEGG or MetaCyc, so a group may be only a fragment of its pathway.

- (Z)-1,2-ethenediol + H2O + NAD(1-) -> glycolate + 2 hydron + NADH(2-) in the cytosol. Glycolaldehyde dehydrogenase (EC 1.2.1.21), encoded by OEPKEBMM_02335.
- H2O + (6R)-5,10-methenyltetrahydrofolate <-> (6R)-10-formyltetrahydrofolate(2-) + hydron in the cytosol. methenyltetrahydrofolate cyclohydrolase (EC 1.5.1.15, 3.5.4.9), encoded by OEPKEBMM_03210. Rhea 23700.
- (6R)-10-formyltetrahydrofolate(2-) + H2O -> formate + hydron + (6S)-5,6,7,8-tetrahydrofolate(2-) in the cytosol. formyltetrahydrofolate deformylase (EC 3.5.1.10), encoded by OEPKEBMM_02491. Rhea 19833.
- ATP(4-) + formate + (6S)-5,6,7,8-tetrahydrofolate(2-) -> (6R)-10-formyltetrahydrofolate(2-) + ADP(3-) + phosphate in the cytosol. formate-tetrahydrofolate ligase (EC 6.3.4.3), no gene assigned. Rhea 20221.
- glycine + NAD(1-) + (6S)-5,6,7,8-tetrahydrofolate(2-) -> CO2 + (6R)-5,10-methylenetetrahydrofolate(2-) + NADH(2-) + ammonium in the cytosol. Glycine Cleavage System (EC 1.4.4.2, 1.8.1.4, 2.1.2.10), encoded by OEPKEBMM_00813 and OEPKEBMM_00814 and OEPKEBMM_03648 and OEPKEBMM_00812. Rhea 27758.
- (6R)-5,10-methylenetetrahydrofolate(2-) + NADP(3-) <-> (6R)-5,10-methenyltetrahydrofolate + NADPH(4-) in the cytosol. methylenetetrahydrofolate dehydrogenase (NADP) (EC 1.5.1.5), encoded by OEPKEBMM_03210. Rhea 22812.
- H2O + (6R)-5,10-methenyltetrahydrofolate -> (6S)-5-formyltetrahydrofolate(2-) + hydron in the cytosol. Aminomethyltransferase (EC 2.1.2.10), encoded by OEPKEBMM_01123. Rhea 34767.